Aminobenzoate degradation - Listeria ivanovii subsp. londoniensis WSLC 30167
KEGG pathway lia00627
Organism: Listeria ivanovii subsp. londoniensis WSLC 30167 (Prokaryotes > Bacteria > Bacilli > Listeria)
Projected from a reference pathway through KEGG orthologs, so not all of it need apply to this organism.
Class: Metabolism > Xenobiotics biodegradation and metabolism

## Reactions
  Benzoyl phosphate => Benzoate. Benzoyl phosphate + H2O <=> Benzoate + Orthophosphate (R01421, EC 3.6.1.7). Catalysed by acylphosphatase: JL58_07170.
  Benzamide => Benzoate. Benzamide + H2O <=> Benzoate + Ammonia (R05590, EC 3.5.1.4). Catalysed by amidase: JL58_13510.
